AGORA2 Campylobacter jejuni subsp jejuni 1997 7: Methane metabolism
Organism: Campylobacter jejuni subsp jejuni 1997 7
3 reactions and 2 genes.

1. alpha,beta-Dihydroxyethyl-TPP:formaldehyde glycolaldehydetransferase (FALDGAT)
   alpha,beta-Dihydroxyethyl-ThDP + formaldehyde ⇌ glycerone + H+ + Thiamine diphosphate  (cytosol)
   Genes: WP_002858717.1

2. D-Xylulose-5-phosphate:formaldehyde glycolaldehydetransferase (X5PGAT)
   formaldehyde + D-xylulose 5-phosphate(2-) ⇌ glycerone + Glyceraldehyde 3-phosphate  (cytosol)
   Genes: WP_002858717.1

3. 5,10-Methylenetetrahydromethanopterin: NADP+ Oxidoreductase (MTHMOR)
   5,10-Methylenetetrahydromethanopterin + NADP+ ⇌ 5,10-Methenyl-5,6,7,8-tetrahydromethanopterin + NADPH  (cytosol)
   Genes: WP_002894080.1